SRR22360833_bin.26 (ParkinsonLab/Chicken_microbiome): adenine and adenosine salvage I
Organism: an organism or community that the file does not name
3 reactions and 1 gene.
The model file names no subsystems; reactions are grouped by the subsystem or pathway that their identifiers have in BiGG, VMH, KEGG or MetaCyc, so a group may be only a fragment of its pathway.

reaction | equation | compartment | EC | gene rule | PMID
Deoxyguanosine:orthophosphate ribosyltransferase | Phosphate + Deoxyguanosine <=> deoxyribose-1-phosphate + Guanine | cytosol | 2.4.2.2, 2.4.2.4 | k141_7285_7861_9021 | -
deoxyuridine:orthophosphate 2-deoxy-D-ribosyltransferase | Phosphate + Deoxyuridine <=> deoxyribose-1-phosphate + Uracil | cytosol | 2.4.2.2, 2.4.2.4 | k141_7285_7861_9021 | -
Deoxyinosine:orthophosphate ribosyltransferase | Phosphate + Deoxyinosine <=> deoxyribose-1-phosphate + HYXN | cytosol | 2.4.2.2, 2.4.2.4 | k141_7285_7861_9021 | -